A KEGG organism pathway
Organism: Bacillus anthracis Ames (Prokaryotes > Bacteria > Bacilli > Bacillus)
The steps and any description are KEGG's general ones. This genome's genes are matched to them by orthology.

Reaction sequence 1
Step 1: Pyruvate + Thiamin diphosphate => 2-(alpha-Hydroxyethyl)thiamine diphosphate. Pyruvate + Thiamin diphosphate <=> 2-(alpha-Hydroxyethyl)thiamine diphosphate + CO2 (R00014, EC 1.2.4.1). Catalysed by pyruvate dehydrogenase E1 component subunit alpha: pdhA (BA_4184); pyruvate dehydrogenase E1 component subunit beta: pdhB (BA_4183).
Step 2: 2-(alpha-Hydroxyethyl)thiamine diphosphate + Enzyme N6-(lipoyl)lysine <=> [Dihydrolipoyllysine-residue acetyltransferase] S-acetyldihydrolipoyllysine + Thiamin diphosphate (R03270, EC 1.2.4.1). Catalysed by pyruvate dehydrogenase E1 component subunit alpha: pdhA; pyruvate dehydrogenase E1 component subunit beta: pdhB.
Step 3: [Dihydrolipoyllysine-residue acetyltransferase] S-acetyldihydrolipoyllysine <=> Acetyl-CoA + Enzyme N6-(dihydrolipoyl)lysine. Acetyl-CoA + Enzyme N6-(dihydrolipoyl)lysine <=> CoA + [Dihydrolipoyllysine-residue acetyltransferase] S-acetyldihydrolipoyllysine (R02569, EC 2.3.1.12). Catalysed by pyruvate dehydrogenase E2 component (dihydrolipoyllysine-residue acetyltransferase): acoC (BA_2774), pdhC (BA_4182).
Alternative to steps 1-3: Pyruvate => Acetyl-CoA. Pyruvate + CoA + NAD+ <=> Acetyl-CoA + CO2 + NADH + H+ (R00209, EC 1.2.1.104). Catalysed by pyruvate dehydrogenase E1 component subunit alpha: pdhA; pyruvate dehydrogenase E1 component subunit beta: pdhB; dihydrolipoyl dehydrogenase: acoL (BA_2773), pdhD (BA_4181), bfmbC (BA_4385); pyruvate dehydrogenase E2 component (dihydrolipoyllysine-residue acetyltransferase): acoC, pdhC. Alternatively: 2 Reduced ferredoxin + Acetyl-CoA + CO2 + 2 H+ <=> 2 Oxidized ferredoxin + Pyruvate + CoA (R01196, EC 1.2.7.11). Catalysed by 2-oxoglutarate/2-oxoacid ferredoxin oxidoreductase subunit alpha: BA_3910; 2-oxoglutarate/2-oxoacid ferredoxin oxidoreductase subunit beta: BA_3909.
Step 4: Enzyme N6-(dihydrolipoyl)lysine <=> Enzyme N6-(lipoyl)lysine. Enzyme N6-(dihydrolipoyl)lysine + NAD+ <=> Enzyme N6-(lipoyl)lysine + NADH + H+ (R07618, EC 1.8.1.4). Catalysed by dihydrolipoyl dehydrogenase: acoL, pdhD, bfmbC.

Reaction sequence 2
Step 1: Acetyl-CoA <=> Acetyl phosphate. Acetyl-CoA + Orthophosphate <=> CoA + Acetyl phosphate (R00230, EC 2.3.1.8). Catalysed by phosphate acetyltransferase: pta (BA_5636).
Step 2: Acetyl phosphate <=> Acetate. ATP + Acetate <=> ADP + Acetyl phosphate (R00315, EC 2.7.2.1). Catalysed by acetate kinase: ackA (BA_4888).

Further reactions
Oxaloacetate <=> (S)-Malate. (S)-Malate + NAD+ <=> Oxaloacetate + NADH + H+ (R00342, EC 1.1.1.37). Catalysed by malate dehydrogenase: mdh (BA_4837).
Phosphoenolpyruvate => Pyruvate. ATP + Pyruvate <=> ADP + Phosphoenolpyruvate (R00200, EC 2.7.1.40). Catalysed by pyruvate kinase: pykA1 (BA_3382), pyk (BA_4843).
Acetyl-CoA + Formate <=> Pyruvate. Acetyl-CoA + Formate <=> CoA + Pyruvate (R00212, EC 2.3.1.54). Catalysed by formate C-acetyltransferase: pfl (BA_0509).
Acetate <=> Acetyl adenylate. ATP + Acetate <=> Diphosphate + Acetyl adenylate (R00316, EC 6.2.1.1). Catalysed by acetyl-CoA synthetase: BA_2553, BA_4896, acsA (BA_4915).
Acetyl adenylate <=> Acetyl-CoA. Acetyl adenylate + CoA <=> AMP + Acetyl-CoA (R00236, EC 6.2.1.1). Catalysed by acetyl-CoA synthetase: BA_2553, BA_4896, acsA.
Acetyl-CoA => Acetoacetyl-CoA. 2 Acetyl-CoA <=> CoA + Acetoacetyl-CoA (R00238, EC 2.3.1.9). Catalysed by acetyl-CoA C-acetyltransferase: BA_3687, BA_4240, BA_5589.
Acetyl-CoA => (S)-Malate. (S)-Malate + CoA <=> Acetyl-CoA + H2O + Glyoxylate (R00472, EC 2.3.3.9). Catalysed by malate synthase: aceB (BA_1131).
(S)-Malate <=> Pyruvate. (S)-Malate + NAD+ <=> Pyruvate + CO2 + NADH + H+ (R00214, EC 1.1.1.38). Catalysed by malate dehydrogenase (oxaloacetate-decarboxylating): BA_0579, malS (BA_1801), BA_3145, BA_4848.
Pyruvate => Oxaloacetate. ATP + Pyruvate + HCO3- <=> ADP + Orthophosphate + Oxaloacetate (R00344, EC 6.4.1.1). Catalysed by pyruvate carboxylase: pyc (BA_4157).
Acetate <=> Acetyl-CoA. Succinyl-CoA + Acetate <=> Acetyl-CoA + Succinate (R10343, EC 2.8.3.18). Catalysed by succinyl-CoA:acetate CoA-transferase: BA_1862.
Acetyl-CoA => Malonyl-CoA. ATP + Acetyl-CoA + HCO3- <=> ADP + Orthophosphate + Malonyl-CoA (R00742, EC 6.4.1.2). Catalysed by acetyl-CoA carboxylase, biotin carboxylase subunit: BA_2548, accC (BA_4408); acetyl-CoA carboxylase carboxyl transferase subunit alpha: accA (BA_4845); acetyl-CoA carboxylase carboxyl transferase subunit beta: accD (BA_4846); acetyl-CoA carboxylase biotin carboxyl carrier protein: BA_2549, accB (BA_4409).
Acetyl-CoA => alpha-Isopropylmalate. alpha-Isopropylmalate + CoA <=> Acetyl-CoA + 3-Methyl-2-oxobutanoic acid + H2O (R01213, EC 2.3.3.13). Catalysed by 2-isopropylmalate synthase: leuA (BA_1420).
(R)-Lactate => Pyruvate. (R)-Lactate + 2 Ferricytochrome c <=> Pyruvate + 2 Ferrocytochrome c + 2 H+ (R00197, EC 1.1.2.4). Catalysed by D-lactate dehydrogenase (cytochrome): BA_3575.
Oxaloacetate <=> Phosphoenolpyruvate. ATP + Oxaloacetate <=> ADP + Phosphoenolpyruvate + CO2 (R00341, EC 4.1.1.49). Catalysed by phosphoenolpyruvate carboxykinase (ATP): pckA (BA_5019).
Phosphoenolpyruvate => Pyruvate. Nucleoside triphosphate + Pyruvate <=> NDP + Phosphoenolpyruvate (R02320, EC 2.7.1.40). Catalysed by pyruvate kinase: pykA1, pyk.
(S)-Malate <=> Fumarate. (S)-Malate <=> Fumarate + H2O (R01082, EC 4.2.1.2). Catalysed by fumarate hydratase, class I: fumA (BA_0423); fumarate hydratase, class II: fumC (BA_1767).
(S)-Malate <=> Oxaloacetate. (S)-Malate + FAD <=> Oxaloacetate + FADH2 (R01257, EC 1.1.5.4). Catalysed by malate dehydrogenase (quinone): mqo (BA_2974).
(S)-Lactate <=> Pyruvate. (S)-Lactate + NAD+ <=> Pyruvate + NADH + H+ (R00703, EC 1.1.1.27). Catalysed by L-lactate dehydrogenase: ldh1 (BA_1923), ldh2 (BA_5125), ldh3 (BA_5240).
Acetaldehyde <=> Acetyl-CoA. Acetaldehyde + CoA + NAD+ <=> Acetyl-CoA + NADH + H+ (R00228, EC 1.2.1.10). Catalysed by acetaldehyde dehydrogenase / alcohol dehydrogenase: BA_4599.
Acetaldehyde <=> Acetate. Acetaldehyde + NAD+ + H2O <=> Acetate + NADH + H+ (R00710, EC 1.2.1.3). Catalysed by aldehyde dehydrogenase (NAD+): BA_1296, BA_2831, dhaS (BA_3609).
Ethanol <=> Acetaldehyde. Ethanol + NAD+ <=> Acetaldehyde + NADH + H+ (R00754, EC 1.1.1.1). Catalysed by alcohol dehydrogenase: BA_2588, BA_2222; S-(hydroxymethyl)glutathione dehydrogenase / alcohol dehydrogenase: BA_3131; acetaldehyde dehydrogenase / alcohol dehydrogenase: BA_4599; alcohol dehydrogenase, propanol-preferring: BA_2267.
(R)-S-Lactoylglutathione => (R)-Lactate. (R)-S-Lactoylglutathione + H2O <=> Glutathione + (R)-Lactate (R01736, EC 3.1.2.6). Catalysed by hydroxyacylglutathione hydrolase: BA_4485, BA_2538.
Methylglyoxal <=> (S)-Lactaldehyde. (S)-Lactaldehyde + NADP+ <=> Methylglyoxal + NADPH + H+ (R02260, EC 1.1.1.283). Catalysed by methylglyoxal/glyoxal reductase: BA_0196, BA_3446, BA_4319, BA_5308.
(R)-S-Lactoylglutathione <=> Methylglyoxal. (R)-S-Lactoylglutathione <=> Glutathione + Methylglyoxal (R02530, EC 4.4.1.5). Catalysed by lactoylglutathione lyase: BA_2111, BA_3011, BA_3208, BA_3399, BA_5452.

Other genes on the map
BA_5135: D-isomer specific 2-hydroxyacid dehydrogenase family protein [K00090; EC 1.1.1.79, 1.1.1.81, 1.1.1.215]

Compounds on the reference map, across all species
Pyruvate; Acetyl-CoA; Acetate; Oxaloacetate; Succinate; Formate; Thiamin diphosphate; Phosphoenolpyruvate; Malonyl-CoA; Acetaldehyde; Fumarate; (S)-Malate; (S)-Lactate; Acetyl phosphate; (R)-Lactate; Acetoacetyl-CoA; (S)-Lactaldehyde; Ethanol; Methylglyoxal; (R)-Lactaldehyde; (R)-2-Hydroxybutane-1,2,4-tricarboxylate; (R)-2-Ethylmalate; alpha-Isopropylmalate; Acetylenedicarboxylate; (R)-S-Lactoylglutathione; 2-Hydroxyethylenedicarboxylate; 2-(alpha-Hydroxyethyl)thiamine diphosphate; Acetyl adenylate; 2-Propylmalate; Enzyme N6-(lipoyl)lysine; Enzyme N6-(dihydrolipoyl)lysine; [Dihydrolipoyllysine-residue acetyltransferase] S-acetyldihydrolipoyllysine

The pathway described above: Pyruvate metabolism - Bacillus anthracis Ames
KEGG pathway ban00620
Class: Metabolism > Carbohydrate metabolism

Modules complete in this genome
Phosphate acetyltransferase-acetate kinase pathway, acetyl-CoA => acetate (M00579)
Pyruvate oxidation, pyruvate => acetyl-CoA (M00307)

Related pathways
Glycolysis / Gluconeogenesis; Citrate cycle (TCA cycle); Fatty acid biosynthesis; Alanine, aspartate and glutamate metabolism; Glycine, serine and threonine metabolism; Valine, leucine and isoleucine biosynthesis; Lysine biosynthesis; Glyoxylate and dicarboxylate metabolism; Propanoate metabolism; Butanoate metabolism; Nicotinate and nicotinamide metabolism
